One subsystem of Path2Models BMID000000140724, a genome-scale metabolic model of Bacillus amyloliquefaciens subsp. plantarum CAU B946: 14 reactions and 6 genes.
The model assigns no subsystems; reactions are grouped by the KEGG pathway of their KEGG reaction, so a group may be only a fragment of its pathway. Arrows are two-way because the pipeline did not curate directions.

- CoA + 3-oxohexanoyl-CoA <-> acetyl-CoA(4-) + butanoyl-CoA in the intracellular. butanoyl-CoA:acetyl-CoA C-butanoyltransferase (EC 2.3.1.155, 2.3.1.16, 2.3.1.9), encoded by BACAU_1013 or BACAU_2258.
- H(+) + NADH(2-) + 3-oxohexanoyl-CoA <-> (S)-3-hydroxyhexanoyl-CoA + NAD(+) in the intracellular. (S)-hydroxyhexanoyl-CoA:NAD+ oxidoreductase (EC 1.1.1.211, 1.1.1.35), encoded by BACAU_3018.
- H2O + trans-hex-2-enoyl-CoA <-> (S)-3-hydroxyhexanoyl-CoA in the intracellular. (S)-Hydroxyhexanoyl-CoA hydro-lyase (EC 4.2.1.-, 4.2.1.17, 4.2.1.74), encoded by BACAU_2576.
- H(+) + NADH(2-) + 3-oxooctanoyl-CoA <-> (S)-3-hydroxyoctanoyl-CoA + NAD(+) in the intracellular. (S)-hydroxyoctanoyl-CoA:NAD+ oxidoreductase (EC 1.1.1.211, 1.1.1.35), encoded by BACAU_3018.
- H2O + trans-oct-2-enoyl-CoA <-> (S)-3-hydroxyoctanoyl-CoA in the intracellular. (S)-Hydroxyoctanoyl-CoA hydro-lyase (EC 4.2.1.17, 4.2.1.74), encoded by BACAU_2576.
- H(+) + NADH(2-) + 3-oxodecanoyl-CoA <-> (S)-3-hydroxydecanoyl-CoA + NAD(+) in the intracellular. (S)-hydroxydecanoyl-CoA:NAD+ oxidoreductase (EC 1.1.1.211, 1.1.1.35), encoded by BACAU_3018.
- H2O + trans-dec-2-enoyl-CoA <-> (S)-3-hydroxydecanoyl-CoA in the intracellular. (S)-Hydroxydecanoyl-CoA hydro-lyase (EC 4.2.1.17, 4.2.1.74), encoded by BACAU_2576.
- H(+) + NADH(2-) + 3-oxolauroyl-CoA <-> (S)-3-hydroxylauroyl-CoA + NAD(+) in the intracellular. (S)-3-hydroxydodecanoyl-CoA:NAD+ oxidoreductase (EC 1.1.1.211, 1.1.1.35), encoded by BACAU_3018.
- H2O + trans-dodec-2-enoyl-CoA(4-) <-> (S)-3-hydroxylauroyl-CoA in the intracellular. (S)-3-Hydroxydodecanoyl-CoA hydro-lyase (EC 4.2.1.17, 4.2.1.74), encoded by BACAU_2576.
- H(+) + NADH(2-) + 3-oxotetradecanoyl-CoA <-> (S)-3-hydroxytetradecanoyl-CoA + NAD(+) in the intracellular. (S)-3-Hydroxytetradecanoyl-CoA:NAD+ oxidoreductase (EC 1.1.1.211, 1.1.1.35), encoded by BACAU_3018.
- H2O + trans-tetradec-2-enoyl-CoA <-> (S)-3-hydroxytetradecanoyl-CoA in the intracellular. (S)-3-Hydroxytetradecanoyl-CoA hydro-lyase (EC 4.2.1.17, 4.2.1.74), encoded by BACAU_2576.
- H(+) + NADH(2-) + 3-oxopalmitoyl-CoA(4-) <-> NAD(+) + (S)-3-hydroxypalmitoyl-CoA in the intracellular. (S)-3-Hydroxyhexadecanoyl-CoA:NAD+ oxidoreductase (EC 1.1.1.211, 1.1.1.35), encoded by BACAU_3018.
- H2O + (E)-hexadec-2-enoyl-CoA <-> (S)-3-hydroxypalmitoyl-CoA in the intracellular. (S)-3-Hydroxyhexadecanoyl-CoA hydro-lyase (EC 4.2.1.17, 4.2.1.74), encoded by BACAU_2576.
- H2O + palmitoyl-CoA <-> H(+) + palmitate + CoA in the intracellular. Palmitoyl-CoA hydrolase (EC 3.1.2.2, 3.1.2.22), encoded by BACAU_1007 or BACAU_2578.

Genes: BACAU_1013, BACAU_2258, BACAU_3018, BACAU_2576, BACAU_1007, BACAU_2578

Subsystem: Fatty acid elongation